Organism: Saccharomyces cerevisiae S288C
Source: YMDB

## Proteins
Probable 1-acyl-sn-glycerol-3-phosphate acyltransferase (SLC1, YDL052C, P33333); Glycerol-3-phosphate O-acyltransferase 1 (GPT1, YBL011W, P32784); Glycerol-3-phosphate O-acyltransferase 2 (GPT2, YKR067W, P36148); Lysophospholipid acyltransferase (ALE1, YOR175C, Q08548); CDP-diacylglycerol--glycerol-3-phosphate 3-phosphatidyltransferase (PGS1, YCL004W, P25578); Phosphatidate cytidylyltransferase (CDS1, YBR029C, P38221); Cardiolipin synthase (CRD1, YDL142C, Q07560); Lipase 5 (TGL5, YOR081C, Q12043); Lipase 4 (TGL4, YKR089C, P36165); Phosphatidylglycerophosphatase GEP4, mitochondrial (GEP4, YHR100C, P38812); Taz1p (N1NWI7); Cld1p (N1P9W4); Mitochondrial distribution and morphology protein 35 (MDM35, YKL053C-A, O60200); Mitochondrial distribution and morphology protein 10 (MDM10, YAL010C, P18409); Maintenance of mitochondrial morphology protein 1 (MMM1, YLL006W, P41800); Mitochondrial distribution and morphology protein 34 (MDM34, YGL219C, P53083); Phosphatidate cytidylyltransferase, mitochondrial (TAM41, YGR046W, P53230); Protein UPS1, mitochondrial (UPS1, YLR193C, Q05776); Lysophosphatidic acid:oleoyl-CoA acyltransferase 1 (LOA1, YPR139C, Q06508); Mitochondrial distribution and morphology protein 12 (MDM12, YOL009C, Q92328)

## Metabolites
Coenzyme A; Glycerol 3-phosphate; Pyrophosphate; LPA(16:0/0:0); Cytidine triphosphate; Palmityl-CoA; Dihydroxyacetone phosphate; Cytidine monophosphate; NADPH; NADP; hexadec-2-enoyl-CoA; palmitoyl-CoA; hydron; water; phosphate; PA(16:0/16:1(9Z)); CL(14:1(9Z)/15:1(11Z)/18:0/25:1(11Z)); 1-MLCL(0:0/16:0/16:0/16:0); 2-MLCL(16:0/16:0/16:0/0:0); CDP-DG(14:1(9Z)/15:1(11Z)); CDP-DG(18:0/25:1(11Z)); PA(14:1(9Z)/15:1(11Z)); PGP(16:0/16:0); PG(16:0/16:0); Glycerone phosphate

## Reactions of these enzymes among the pathway's metabolites
1. PA(14:1(9Z)/15:1(11Z)) + Hydrogen Ion + Cytidine triphosphate => Pyrophosphate + CDP-DG(14:1(9Z)/15:1(11Z)); enzyme: Phosphatidate cytidylyltransferase (CDS1), Phosphatidate cytidylyltransferase, mitochondrial (TAM41)
2. CDP-DG(14:1(9Z)/15:1(11Z)) + Glycerol 3-phosphate => PGP(16:0/16:0) + Hydrogen Ion + Cytidine monophosphate; enzyme: CDP-diacylglycerol--glycerol-3-phosphate 3-phosphatidyltransferase (PGS1)
3. PGP(16:0/16:0) + water => phosphate + PG(16:0/16:0); enzyme: Phosphatidylglycerophosphatase GEP4, mitochondrial (GEP4)
4. PG(16:0/16:0) + CDP-DG(18:0/25:1(11Z)) => Cytidine monophosphate + Hydrogen Ion + CL(14:1(9Z)/15:1(11Z)/18:0/25:1(11Z)); enzyme: Cardiolipin synthase (CRD1)
5. CL(14:1(9Z)/15:1(11Z)/18:0/25:1(11Z)) => 1-MLCL(0:0/16:0/16:0/16:0); enzyme: Cld1p (N1P9W4)
6. 2-MLCL(16:0/16:0/16:0/0:0) => CL(14:1(9Z)/15:1(11Z)/18:0/25:1(11Z)); enzyme: Taz1p (N1NWI7)

Pathway: Cardiolipin Biosynthesis CL(14:1(9Z)/15:1(11Z)/18:0/25:1(11Z)) (PW010882)